39778.224 (emmamglass/Bacterial_Pathogens_GENRE_Database): Fatty acid biosynthesis
Organism: Veillonella dispar
35 reactions and 10 genes.
The model file names no subsystems; reactions are grouped by the subsystem or pathway that their identifiers have in BiGG, VMH, KEGG or MetaCyc, so a group may be only a fragment of its pathway.
Gene identifiers with a prefix, such as cdy:F3K33_18190, appear to be sequence matches in KEGG and can belong to other species.

1. Acyl-Coenzyme A Ligase, EC 6.2.1.3
   Palmitate + ATP + CoA -> Palmitoyl-CoA + PPi + AMP + H+  (cytosol)
   Genes: cdy:F3K33_18190 or bgm:CAL15_20670 or vdn:NCTC11831_01286

2. (3R)-3-Hydroxypalmitoyl-[acyl-carrier-protein]:NADP+ oxidoreductase, EC 1.1.1.100, 2.3.1.85, 2.3.1.86
   R-3-hydroxypalmitoyl-acyl-carrierprotein- + NADP + 2 H+ <-> 3-oxohexadecanoyl-acp + NADPH  (cytosol)
   Genes: vdn:NCTC11831_01238

3. 3-oxoacyl-[acyl-carrier-protein] synthase, EC 2.3.1.179, 2.3.1.180, 2.3.1.41
   Myristoyl-ACP + Malonyl-acyl-carrierprotein- <-> CO2 + 3-oxohexadecanoyl-acp + ACP  (cytosol)
   Genes: vdn:NCTC11831_01235

4. FabD, EC 2.3.1.39, 2.3.1.85, 2.3.1.86
   Malonyl-CoA + H+ + ACP <-> Malonyl-acyl-carrierprotein- + CoA  (cytosol)
   Genes: vdn:NCTC11831_01239

5. 3-oxo-hexanoyl-[acyl-carrier protein] synthase, EC 2.3.1.179, 2.3.1.180, 2.3.1.41
   Butyryl-ACP + Malonyl-acyl-carrierprotein- <-> CO2 + 3-Oxohexanoyl-[acp] + ACP  (cytosol)
   Genes: vdn:NCTC11831_01235

6. 3-Hydroxyhexanoyl-[Acyl-Carrier Protein] Reductase, EC 1.1.1.100, 2.3.1.85, 2.3.1.86
   D-3-Hydroxyhexanoyl-[acp] + NADP <-> 3-Oxohexanoyl-[acp] + NADPH  (cytosol)
   Genes: vdn:NCTC11831_01238

7. 3-oxo-decanoyl-[acyl-carrier protein] synthase, EC 2.3.1.179, 2.3.1.180, 2.3.1.41
   Octanoyl-ACP + Malonyl-acyl-carrierprotein- <-> CO2 + 3-oxodecanoyl-acp + ACP  (cytosol)
   Genes: vdn:NCTC11831_01235

8. (3R)-3-Hydroxydecanoyl-[acyl-carrier-protein]:NADP+ oxidoreductase, EC 1.1.1.100, 2.3.1.85, 2.3.1.86
   (R)-3-Hydroxydecanoyl-[acyl-carrier protein] + NADP <-> 3-oxodecanoyl-acp + NADPH + H+  (cytosol)
   Genes: vdn:NCTC11831_01238

9. Beta-Ketoacyl-Acp Synthetase, EC 2.3.1.179, 2.3.1.180, 2.3.1.41
   Dodecanoyl-ACP + Malonyl-acyl-carrierprotein- <-> CO2 + 3-oxotetradecanoyl-acp + ACP  (cytosol)
   Genes: vdn:NCTC11831_01235

10. 3-Oxo-Meristoyl-[Acyl-Carrier Protein] Reductase, EC 1.1.1.100, 2.3.1.85, 2.3.1.86
   HMA + NADP <-> 3-oxotetradecanoyl-acp + NADPH  (cytosol)
   Genes: vdn:NCTC11831_01238

11. 3-oxo-octanoyl-[acyl-carrier protein] synthase, EC 2.3.1.179, 2.3.1.180, 2.3.1.41
   H+ + Hexanoyl-ACP + Malonyl-acyl-carrierprotein- <-> CO2 + 3-oxooctanoyl-acp + ACP  (cytosol)
   Genes: vdn:NCTC11831_01235

12. (3R)-3-Hydroxyoctanoyl-[acyl-carrier-protein]:NADP+ oxidoreductase, EC 1.1.1.100, 2.3.1.85, 2.3.1.86
   (R)-3-Hydroxyoctanoyl-[acyl-carrier protein] + NADP <-> 3-oxooctanoyl-acp + NADPH + H+  (cytosol)
   Genes: vdn:NCTC11831_01238

13. Acetoacetyl-[Acyl-Carrier Protein] Synthase, EC 2.3.1.179, 2.3.1.180, 2.3.1.41
   Acetyl-ACP + Malonyl-acyl-carrierprotein- <-> CO2 + Acetoacetyl-ACP + ACP  (cytosol)
   Genes: vdn:NCTC11831_01235

14. (3R)-3-Hydroxybutanoyl-[acyl-carrier protein]:NADP+ oxidoreductase, EC 1.1.1.100, 2.3.1.85, 2.3.1.86
   (R)-3-Hydroxybutanoyl-[acyl-carrier protein] + NADP <-> Acetoacetyl-ACP + NADPH  (cytosol)
   Genes: vdn:NCTC11831_01238

15. 3-oxo-dodecanoyl-[acyl-carrier protein] synthase, EC 2.3.1.179, 2.3.1.180, 2.3.1.41
   Decanoyl-ACP + Malonyl-acyl-carrierprotein- <-> CO2 + 3-oxododecanoyl-acp + ACP  (cytosol)
   Genes: vdn:NCTC11831_01235

16. 3-Oxo-Dodecanoyl-[Acyl-Carrier Protein] Reductase, EC 1.1.1.100, 2.3.1.85, 2.3.1.86
   D-3-Hydroxydodecanoyl-[acp] + NADP <-> 3-oxododecanoyl-acp + NADPH  (cytosol)
   Genes: vdn:NCTC11831_01238

17. 3-Oxoacyl-[Acyl-Carrier-Protein] Synthase Homolog, EC 2.3.1.-, 2.3.1.179, 2.3.1.41
   H+ + hexadecanoyl-acp + Malonyl-acyl-carrierprotein- <-> CO2 + ACP + 3-Oxostearoyl-[acp]  (cytosol)
   Genes: vdn:NCTC11831_01235

18. 3-oxoacyl-[acyl-carrier-protein] reductase, EC 1.1.1.100
   3-Oxostearoyl-[acp] + NADPH + H+ <-> 3-Hydroxystearoyl-[acp] + NADP  (cytosol)
   Genes: vdn:NCTC11831_01238

19. 3-Hydroxyacyl-Thioester Dehydratase, EC 4.2.1.-
   3-Hydroxystearoyl-[acp] <-> H2O + (2E)-Octadecenoyl-[acp]  (cytosol)
   Genes: vpr:Vpar_0534

20. Trans-Octadec-2-Enoyl-[Acyl-Carrier-Protein] Reductase, EC 1.3.1.-, 1.3.1.9
   Stearoyl-[acyl-carrier protein] + NAD <-> (2E)-Octadecenoyl-[acp] + NADH + H+  (cytosol)
   Genes: vdn:NCTC11831_01247 or vdn:NCTC11831_01240

21. 2enoyl-acp reductase (c4:0), EC 1.3.1.9, 2.3.1.86
   Butyryl-ACP + NAD <-> But-2-enoyl-[acyl-carrier protein] + NADH + 2 H+  (cytosol)
   Genes: vdn:NCTC11831_01247 or vdn:NCTC11831_01240

22. Crotonoyl-[Acyl-Carrier-Protein] Hydratase, EC 4.2.1.58
   (R)-3-Hydroxybutanoyl-[acyl-carrier protein] <-> H2O + But-2-enoyl-[acyl-carrier protein]  (cytosol)
   Genes: vpr:Vpar_0534

23. C-acyltransferase(decarboxylating, oxoacyl- and enoyl-reducing), EC 1.3.1.9, 2.3.1.86
   Myristoyl-ACP + NAD <-> (2E)-Tetradecenoyl-[acp] + NADH + 2 H+  (cytosol)
   Genes: vdn:NCTC11831_01247 or vdn:NCTC11831_01240

24. Fatty-Acid Synthase, EC 2.3.1.85, 2.3.1.86, 4.2.1.59
   HMA <-> H2O + (2E)-Tetradecenoyl-[acp]  (cytosol)
   Genes: vpr:Vpar_0534

25. Trans Dodec-2-Enoyl-[Acp] Reductase, EC 1.3.1.9, 2.3.1.86
   Dodecanoyl-ACP + NAD <-> (2E)-Dodecenoyl-[acp] + NADH + 2 H+  (cytosol)
   Genes: vdn:NCTC11831_01247 or vdn:NCTC11831_01240

26. Fatty-Acid Synthase, EC 2.3.1.85, 2.3.1.86, 4.2.1.58
   D-3-Hydroxydodecanoyl-[acp] <-> H2O + (2E)-Dodecenoyl-[acp]  (cytosol)
   Genes: vpr:Vpar_0534

27. 2enoyl-acp reductase (c16:0), EC 1.3.1.9, 2.3.1.86
   hexadecanoyl-acp + NAD <-> (2E)-Hexadecenoyl-[acp] + NADH + H+  (cytosol)
   Genes: vdn:NCTC11831_01247 or vdn:NCTC11831_01240

28. Fatty-Acid Synthase, EC 2.3.1.85, 2.3.1.86, 4.2.1.61
   2 H+ + R-3-hydroxypalmitoyl-acyl-carrierprotein- <-> H2O + (2E)-Hexadecenoyl-[acp]  (cytosol)
   Genes: vpr:Vpar_0534

29. Trans Oct-2-Enoyl-[Acp] Reductase, EC 1.3.1.9, 2.3.1.86
   Octanoyl-ACP + NAD <-> (2E)-Octenoyl-[acp] + NADH + H+  (cytosol)
   Genes: vdn:NCTC11831_01247 or vdn:NCTC11831_01240

30. Fatty-Acid Synthase, EC 2.3.1.85, 2.3.1.86, 4.2.1.58
   (R)-3-Hydroxyoctanoyl-[acyl-carrier protein] <-> H2O + (2E)-Octenoyl-[acp]  (cytosol)
   Genes: vpr:Vpar_0534

31. 2enoyl-acp reductase (c10:0), EC 1.3.1.9, 2.3.1.86
   Decanoyl-ACP + NAD <-> (2E)-Decenoyl-[acp] + NADH + 2 H+  (cytosol)
   Genes: vdn:NCTC11831_01247 or vdn:NCTC11831_01240

32. decenoyl-[acyl-carrier-protein] delta2-trans-delta3-cis-isomerase, EC 5.3.3.14
   (2E)-Decenoyl-[acp] <-> cis-3-Decenoyl-[acyl-carrier protein]  (cytosol)
   Genes: vdn:NCTC11831_01555

33. Fatty-Acid Synthase, EC 2.3.1.85, 2.3.1.86, 4.2.1.58
   (R)-3-Hydroxydecanoyl-[acyl-carrier protein] <-> H2O + H+ + (2E)-Decenoyl-[acp]  (cytosol)
   Genes: vpr:Vpar_0534

34. Trans Hex-2-Enoyl-[Acp]-Reductase, EC 1.3.1.9, 2.3.1.86
   Hexanoyl-ACP + NAD <-> (2E)-Hexenoyl-[acp] + NADH + H+  (cytosol)
   Genes: vdn:NCTC11831_01247 or vdn:NCTC11831_01240

35. Fatty-Acid Synthase, EC 2.3.1.85, 2.3.1.86, 4.2.1.58
   D-3-Hydroxyhexanoyl-[acp] <-> H2O + (2E)-Hexenoyl-[acp]  (cytosol)
   Genes: vpr:Vpar_0534